Pathway: Metabolic pathways - Cupriavidus nantongensis (part 5 of 9)
KEGG pathway cnan01100
Organism: Cupriavidus nantongensis (Prokaryotes > Bacteria > Betaproteobacteria > Cupriavidus)
Derived from the reference map by orthology, which does not show that the pathway is active here.

C5 isoprenoid biosynthesis, non-mevalonate pathway (module M00096, partly present):
4. 4-(Cytidine 5'-diphospho)-2-C-methyl-D-erythritol <=> 2-Phospho-4-(cytidine 5'-diphospho)-2-C-methyl-D-erythritol. 4-(Cytidine 5'-diphospho)-2-C-methyl-D-erythritol + ATP <=> 2-Phospho-4-(cytidine 5'-diphospho)-2-C-methyl-D-erythritol + ADP (R05634, EC 2.7.1.148). Catalysed by 4-diphosphocytidyl-2-C-methyl-D-erythritol kinase: ipk (A2G96_03000).
5. 2-Phospho-4-(cytidine 5'-diphospho)-2-C-methyl-D-erythritol <=> 2-C-Methyl-D-erythritol 2,4-cyclodiphosphate. 2-Phospho-4-(cytidine 5'-diphospho)-2-C-methyl-D-erythritol <=> 2-C-Methyl-D-erythritol 2,4-cyclodiphosphate + CMP (R05637, EC 4.6.1.12). Catalysed by 2-C-methyl-D-erythritol 2,4-cyclodiphosphate synthase: A2G96_10360.
6. 2-C-Methyl-D-erythritol 2,4-cyclodiphosphate <=> 1-Hydroxy-2-methyl-2-butenyl 4-diphosphate. 2-C-Methyl-D-erythritol 2,4-cyclodiphosphate + 2 Reduced ferredoxin <=> 1-Hydroxy-2-methyl-2-butenyl 4-diphosphate + H2O + 2 Oxidized ferredoxin (R08689, EC 1.17.7.1). Catalysed by (E)-4-hydroxy-3-methylbut-2-enyl-diphosphate synthase: ispG (A2G96_15260). Alternatively: 1-Hydroxy-2-methyl-2-butenyl 4-diphosphate + H2O + Oxidized flavodoxin <=> 2-C-Methyl-D-erythritol 2,4-cyclodiphosphate + Reduced flavodoxin (R10859, EC 1.17.7.3). Catalysed by (E)-4-hydroxy-3-methylbut-2-enyl-diphosphate synthase: ispG.
7. 1-Hydroxy-2-methyl-2-butenyl 4-diphosphate <=> Isopentenyl diphosphate. 1-Hydroxy-2-methyl-2-butenyl 4-diphosphate + 2 Reduced ferredoxin + 2 H+ <=> Isopentenyl diphosphate + 2 Oxidized ferredoxin + H2O (R05884, EC 1.17.7.4). Catalysed by 4-hydroxy-3-methylbut-2-en-1-yl diphosphate reductase: ispH (A2G96_19010), A2G96_29035.
8. Isopentenyl diphosphate <=> Dimethylallyl diphosphate. Reaction R01123. No gene is listed for this step.

De novo pyrimidine biosynthesis, glutamine (+ PRPP) => UMP (module M00051, partly present):
1. L-Glutamine <=> Carbamoyl phosphate. 2 ATP + L-Glutamine + HCO3- + H2O <=> 2 ADP + Orthophosphate + L-Glutamate + Carbamoyl phosphate (R00575, EC 6.3.5.5). Catalysed by carbamoyl-phosphate synthase large subunit: carB (A2G96_15645), A2G96_29960; carbamoyl-phosphate synthase small subunit: A2G96_15655.
2. Carbamoyl phosphate <=> N-Carbamoyl-L-aspartate. Carbamoyl phosphate + L-Aspartate <=> Orthophosphate + N-Carbamoyl-L-aspartate (R01397, EC 2.1.3.2). Catalysed by aspartate carbamoyltransferase catalytic subunit: pyrB (A2G96_18285).
3. N-Carbamoyl-L-aspartate <=> (S)-Dihydroorotate. (S)-Dihydroorotate + H2O <=> N-Carbamoyl-L-aspartate (R01993, EC 3.5.2.3). Catalysed by dihydroorotase: A2G96_03565, A2G96_18280, A2G96_28830.
4. (S)-Dihydroorotate <=> Orotate. (S)-Dihydroorotate + Quinone <=> Orotate + Hydroquinone (R01868, EC 1.3.5.2). Catalysed by dihydroorotate dehydrogenase: A2G96_07645. Alternatively: (S)-Dihydroorotate + NAD+ <=> Orotate + H+ + NADH (R01869, EC 1.3.1.14). Catalysed by dihydroorotate dehydrogenase electron transfer subunit: A2G96_28815; dihydroorotate dehydrogenase (NAD+) catalytic subunit: A2G96_28820.
5. Orotate + 5-Phospho-alpha-D-ribose 1-diphosphate <=> Orotidine 5'-phosphate. Orotidine 5'-phosphate + Diphosphate <=> Orotate + 5-Phospho-alpha-D-ribose 1-diphosphate (R01870, EC 2.4.2.10). Catalysed by orotate phosphoribosyltransferase: A2G96_02205.
6. Orotidine 5'-phosphate <=> UMP. Orotidine 5'-phosphate <=> UMP + CO2 (R00965, EC 4.1.1.23). Catalysed by orotidine-5'-phosphate decarboxylase: A2G96_19635.

Phenylacetate degradation, phenylaxetate => acetyl-CoA/succinyl-CoA (module M00878, partly present):
1. Phenylacetic acid <=> Phenylacetyl-CoA. ATP + Phenylacetic acid + CoA <=> AMP + Diphosphate + Phenylacetyl-CoA (R02539, EC 6.2.1.30). Catalysed by phenylacetate-CoA ligase: A2G96_20365.
2. Phenylacetyl-CoA <=> 2-(1,2-Epoxy-1,2-dihydrophenyl)acetyl-CoA. Phenylacetyl-CoA + Oxygen + NADPH + H+ <=> 2-(1,2-Epoxy-1,2-dihydrophenyl)acetyl-CoA + H2O + NADP+ (R09838, EC 1.14.13.149). Catalysed by ring-1,2-phenylacetyl-CoA epoxidase subunit PaaC: A2G96_00035; ring-1,2-phenylacetyl-CoA epoxidase subunit PaaD: A2G96_00040; ring-1,2-phenylacetyl-CoA epoxidase subunit PaaE: A2G96_00045.
3. 2-(1,2-Epoxy-1,2-dihydrophenyl)acetyl-CoA <=> 2-Oxepin-2(3H)-ylideneacetyl-CoA (R09837, EC 5.3.3.18). Catalysed by 2-(1,2-epoxy-1,2-dihydrophenyl)acetyl-CoA isomerase: A2G96_00395, A2G96_20355.
4. 2-Oxepin-2(3H)-ylideneacetyl-CoA <=> 3-Oxo-5,6-dehydrosuberyl-CoA semialdehyde. Reaction R09836. No gene is listed for this step.
5. 3-Oxo-5,6-dehydrosuberyl-CoA semialdehyde <=> 3-Oxo-5,6-dehydrosuberyl-CoA. Reaction R09820. No gene is listed for this step.
6. 3-Oxo-5,6-dehydrosuberyl-CoA <=> 5-Carboxy-2-pentenoyl-CoA. 3-Oxo-5,6-dehydrosuberyl-CoA + CoA <=> 5-Carboxy-2-pentenoyl-CoA + Acetyl-CoA (R09839, EC 2.3.1.223). Catalysed by 2-(1,2-epoxy-1,2-dihydrophenyl)acetyl-CoA isomerase: A2G96_00395, A2G96_20355.
7. 5-Carboxy-2-pentenoyl-CoA <=> (3S)-3-Hydroxyadipyl-CoA. 5-Carboxy-2-pentenoyl-CoA + H2O <=> (3S)-3-Hydroxyadipyl-CoA (R06942, EC 4.2.1.17). Catalysed by enoyl-CoA hydratase: A2G96_20335.
8. (3S)-3-Hydroxyadipyl-CoA <=> 3-Oxoadipyl-CoA. (3S)-3-Hydroxyadipyl-CoA + NAD+ <=> 3-Oxoadipyl-CoA + NADH + H+ (R06941, EC 1.1.1.157). Catalysed by 3-hydroxybutyryl-CoA dehydrogenase: A2G96_02495, A2G96_06505, A2G96_25260.
9. 3-Oxoadipyl-CoA <=> Succinyl-CoA. Succinyl-CoA + Acetyl-CoA <=> CoA + 3-Oxoadipyl-CoA (R00829, EC 2.3.1.16). Catalysed by acetyl-CoA acyltransferase: A2G96_03420, A2G96_12180.

NAD biosynthesis, tryptophan => quinolinate => NAD (module M00912, partly present):
1. L-Tryptophan <=> L-Formylkynurenine. L-Tryptophan + Oxygen <=> L-Formylkynurenine (R00678, EC 1.13.11.11). Catalysed by tryptophan 2,3-dioxygenase: A2G96_17655.
2. L-Formylkynurenine <=> L-Kynurenine. L-Formylkynurenine + H2O <=> Formate + L-Kynurenine (R01959, EC 3.5.1.9). Catalysed by arylformamidase: A2G96_18765; arylformamidase: A2G96_17645.
3. L-Kynurenine <=> 3-Hydroxy-L-kynurenine. Reaction R01960. No gene is listed for this step.
4. 3-Hydroxy-L-kynurenine <=> 3-Hydroxyanthranilate. 3-Hydroxy-L-kynurenine + H2O <=> 3-Hydroxyanthranilate + L-Alanine (R02668, EC 3.7.1.3). Catalysed by kynureninase: A2G96_17650.
5. 3-Hydroxyanthranilate <=> 2-Amino-3-carboxymuconate semialdehyde. Reaction R02665. No gene is listed for this step.
6. 2-Amino-3-carboxymuconate semialdehyde <=> Quinolinate. Quinolinate + H2O <=> 2-Amino-3-carboxymuconate semialdehyde (R04293). Non-enzymatic.
7. Quinolinate <=> Nicotinate D-ribonucleotide. Reaction R03348 (A2G96_19040), as in step 3 of module M00115.
8. Nicotinate D-ribonucleotide <=> Deamino-NAD+. Reaction R03005 (A2G96_05315), as in step 4 of module M00115.
9. Deamino-NAD+ <=> NAD+. Reaction R00257 (nadE), as in step 5 of module M00115.

Thiamine biosynthesis, prokaryotes, AIR (+ DXP/tyrosine) => TMP/TPP (module M00127, partly present):
1. Sulfur-carrier protein <=> Adenylyl-[sulfur-carrier protein]. Reaction R07459. No gene is listed for this step.
2. Adenylyl-[sulfur-carrier protein] <=> Thiocarboxy-[sulfur-carrier protein]. Reaction R07461. No gene is listed for this step.
3. New starting compound: L-Tyrosine <=> Iminoglycine. Reaction R10246. No gene is listed for this step.
4. 1-Deoxy-D-xylulose 5-phosphate + Iminoglycine + Thiocarboxy-[sulfur-carrier protein] <=> 2-[(2R,5Z)-2-Carboxy-4-methylthiazol-5(2H)-ylidene]ethyl phosphate. 1-Deoxy-D-xylulose 5-phosphate + Iminoglycine + Thiocarboxy-[sulfur-carrier protein] <=> 2-[(2R,5Z)-2-Carboxy-4-methylthiazol-5(2H)-ylidene]ethyl phosphate + Sulfur-carrier protein + 2 H2O (R10247, EC 2.8.1.10). Catalysed by thiazole synthase: A2G96_02275.
5. 2-[(2R,5Z)-2-Carboxy-4-methylthiazol-5(2H)-ylidene]ethyl phosphate <=> 2-(2-Carboxy-4-methylthiazol-5-yl)ethyl phosphate. Reaction R09977. No gene is listed for this step.
6. New starting compound: Aminoimidazole ribotide <=> 4-Amino-2-methyl-5-(phosphooxymethyl)pyrimidine. Aminoimidazole ribotide + S-Adenosyl-L-methionine <=> 4-Amino-2-methyl-5-(phosphooxymethyl)pyrimidine + 5'-Deoxyadenosine + L-Methionine + Formate + CO (R03472, EC 4.1.99.17). Catalysed by phosphomethylpyrimidine synthase: A2G96_02260.
7. 4-Amino-2-methyl-5-(phosphooxymethyl)pyrimidine <=> 4-Amino-5-hydroxymethyl-2-methylpyrimidine diphosphate. ATP + 4-Amino-2-methyl-5-(phosphooxymethyl)pyrimidine <=> ADP + 4-Amino-5-hydroxymethyl-2-methylpyrimidine diphosphate (R04509, EC 2.7.4.7). Catalysed by hydroxymethylpyrimidine/phosphomethylpyrimidine kinase: A2G96_02305.
8. 4-Amino-5-hydroxymethyl-2-methylpyrimidine diphosphate + 2-(2-Carboxy-4-methylthiazol-5-yl)ethyl phosphate <=> Thiamin monophosphate. 4-Amino-5-hydroxymethyl-2-methylpyrimidine diphosphate + 2-(2-Carboxy-4-methylthiazol-5-yl)ethyl phosphate <=> Thiamin monophosphate + Diphosphate + CO2 (R10712, EC 2.5.1.3). Catalysed by thiamine-phosphate pyrophosphorylase: A2G96_02280.
9. Thiamin monophosphate <=> Thiamin diphosphate. ATP + Thiamin monophosphate <=> ADP + Thiamin diphosphate (R00617, EC 2.7.4.16). Catalysed by thiamine-monophosphate kinase: A2G96_19620.

Pyridoxal phosphate biosynthesis, erythrose-4P => pyridoxal-P (module M00124, partly present):
1. D-Erythrose 4-phosphate <=> 4-Phospho-D-erythronate. Reaction R01825. No gene is listed for this step.
2. 4-Phospho-D-erythronate <=> 2-Oxo-3-hydroxy-4-phosphobutanoate. Reaction R04210. No gene is listed for this step.
3. 2-Oxo-3-hydroxy-4-phosphobutanoate <=> O-Phospho-4-hydroxy-L-threonine. O-Phospho-4-hydroxy-L-threonine + 2-Oxoglutarate <=> 2-Oxo-3-hydroxy-4-phosphobutanoate + L-Glutamate (R05085, EC 2.6.1.52). Catalysed by phosphoserine aminotransferase: A2G96_05060.
4. O-Phospho-4-hydroxy-L-threonine <=> 2-Amino-3-oxo-4-phosphonooxybutyrate. O-Phospho-4-hydroxy-L-threonine + NAD+ <=> 2-Amino-3-oxo-4-phosphonooxybutyrate + NADH + H+ (R05681, EC 1.1.1.262). Catalysed by 4-hydroxythreonine-4-phosphate dehydrogenase: pdxA (A2G96_03735), A2G96_21675.
5. 2-Amino-3-oxo-4-phosphonooxybutyrate <=> 3-Amino-2-oxopropyl phosphate. 2-Amino-3-oxo-4-phosphonooxybutyrate <=> 3-Amino-2-oxopropyl phosphate + CO2 (R07406, EC 1.1.1.262). Catalysed by 4-hydroxythreonine-4-phosphate dehydrogenase: pdxA, A2G96_21675.
6. 3-Amino-2-oxopropyl phosphate <=> Pyridoxine phosphate. 3-Amino-2-oxopropyl phosphate + 1-Deoxy-D-xylulose 5-phosphate <=> Pyridoxine phosphate + Orthophosphate + 2 H2O (R05838, EC 2.6.99.2). Catalysed by pyridoxine 5-phosphate synthase: A2G96_15990.
7. Pyridoxine phosphate <=> Pyridoxal phosphate. Pyridoxine phosphate + Oxygen <=> Hydrogen peroxide + Pyridoxal phosphate (R00278, EC 1.4.3.5). Catalysed by pyridoxamine 5'-phosphate oxidase: A2G96_17590.

Denitrification, nitrate => nitrogen (module M00529, partly present):
1. Nitrate <=> Nitrite. Reaction R00798 (narZ, narH, A2G96_23840, A2G96_29490, A2G96_24020, A2G96_24015), as in step 1 of module M00530.
  Alternative to step 1: Nitrate <=> Nitrite. Reaction R03071 (A2G96_24020), as in step 1 of module M00530.
2. Nitrite <=> Nitric oxide. Nitric oxide + H2O + Ferricytochrome c <=> Nitrite + Ferrocytochrome c + H+ (R00783, EC 1.7.2.1). Catalysed by nitrite reductase (NO-forming) / hydroxylamine reductase: A2G96_29525. Alternatively: Nitric oxide + H2O + Oxidized azurin <=> Nitrite + Reduced azurin + H+ (R00785, EC 1.7.2.1). Catalysed by nitrite reductase (NO-forming) / hydroxylamine reductase: A2G96_29525.
3. Nitric oxide <=> Nitrous oxide. Reaction R00294. No gene is listed for this step.
4. Nitrous oxide <=> Nitrogen. Nitrogen + 2 Ferricytochrome c + H2O <=> Nitrous oxide + 2 Ferrocytochrome c + 2 H+ (R02804, EC 1.7.2.4). Catalysed by nitrous-oxide reductase: A2G96_06610.

Purine degradation, xanthine => urea (module M00546, partly present):
1. Xanthine <=> Urate. Reaction R02103 (A2G96_20690, A2G96_24480, A2G96_27365, A2G96_27515, A2G96_24485, A2G96_27360, A2G96_27520, A2G96_06095, A2G96_06090, A2G96_24490, A2G96_27355, A2G96_27525), as in step 7 of module M00958.
2. Urate <=> 5-Hydroxyisourate. Urate + NADH + H+ + Oxygen <=> 5-Hydroxyisourate + NAD+ + H2O (R09514, EC 1.14.13.113). Catalysed by FAD-dependent urate hydroxylase: A2G96_11010.
3. 5-Hydroxyisourate <=> 5-Hydroxy-2-oxo-4-ureido-2,5-dihydro-1H-imidazole-5-carboxylate. 5-Hydroxyisourate + H2O <=> 5-Hydroxy-2-oxo-4-ureido-2,5-dihydro-1H-imidazole-5-carboxylate (R06601, EC 3.5.2.17). Catalysed by 5-hydroxyisourate hydrolase: A2G96_06045, A2G96_27730, A2G96_27735.
4. 5-Hydroxy-2-oxo-4-ureido-2,5-dihydro-1H-imidazole-5-carboxylate <=> (S)-Allantoin. 5-Hydroxy-2-oxo-4-ureido-2,5-dihydro-1H-imidazole-5-carboxylate <=> (S)-Allantoin + CO2 (R06604, EC 4.1.1.97). Catalysed by 2-oxo-4-hydroxy-4-carboxy-5-ureidoimidazoline decarboxylase: A2G96_06025, A2G96_27715.
5. (S)-Allantoin <=> Allantoate. (S)-Allantoin + H2O <=> Allantoate (R02425, EC 3.5.2.5). Catalysed by allantoinase: A2G96_06030, A2G96_30675.
6. Allantoate <=> Urea. Reaction R02422. No gene is listed for this step.

Pyrimidine degradation, uracil => beta-alanine, thymine => 3-aminoisobutanoate (module M00046, partly present):
1. Uracil <=> 5,6-Dihydrouracil. Reaction R00978 or R00977. No gene is listed for this step.
2. 5,6-Dihydrouracil <=> 3-Ureidopropionate. 5,6-Dihydrouracil + H2O <=> 3-Ureidopropionate (R02269, EC 3.5.2.2). Catalysed by dihydropyrimidinase: A2G96_19230.
3. 3-Ureidopropionate <=> beta-Alanine. 3-Ureidopropionate + H2O <=> beta-Alanine + CO2 + Ammonia (R00905, EC 3.5.1.6). Catalysed by beta-ureidopropionase / N-carbamoyl-L-amino-acid hydrolase: A2G96_22320, A2G96_25810, A2G96_28825.
4. New starting compound: Thymine <=> (R)-5,6-Dihydrothymine. Reaction R01415 or R11026. No gene is listed for this step.
5. (R)-5,6-Dihydrothymine <=> (R)-3-Ureidoisobutyrate. (R)-5,6-Dihydrothymine + H2O <=> (R)-3-Ureidoisobutyrate (R03055, EC 3.5.2.2). Catalysed by dihydropyrimidinase: A2G96_19230.
6. (R)-3-Ureidoisobutyrate <=> (R)-3-Amino-2-methylpropanoate. (R)-3-Ureidoisobutyrate + H2O <=> (R)-3-Amino-2-methylpropanoate + CO2 + Ammonia (R04666, EC 3.5.1.6). Catalysed by beta-ureidopropionase / N-carbamoyl-L-amino-acid hydrolase: A2G96_22320, A2G96_25810, A2G96_28825.

Glucuronate degradation, glucuronate => pyruvate + glyceraldehyde-3P (module M00061, partly present):
1. D-Glucuronate <=> D-Fructuronate. Reaction R01482. No gene is listed for this step.
2. D-Fructuronate <=> D-Mannonate. D-Mannonate + NAD+ <=> D-Fructuronate + NADH + H+ (R02454, EC 1.1.1.57). Catalysed by fructuronate reductase: A2G96_20750.
3. D-Mannonate <=> 2-Dehydro-3-deoxy-D-gluconate. D-Mannonate <=> 2-Dehydro-3-deoxy-D-gluconate + H2O (R05606, EC 4.2.1.8). Catalysed by mannonate dehydratase: A2G96_10490; mannonate dehydratase: A2G96_20755.
4. 2-Dehydro-3-deoxy-D-gluconate <=> 2-Dehydro-3-deoxy-6-phospho-D-gluconate. ATP + 2-Dehydro-3-deoxy-D-gluconate <=> ADP + 2-Dehydro-3-deoxy-6-phospho-D-gluconate (R01541, EC 2.7.1.45). Catalysed by 2-dehydro-3-deoxygluconokinase: A2G96_26580.
5. 2-Dehydro-3-deoxy-6-phospho-D-gluconate <=> Pyruvate + D-Glyceraldehyde 3-phosphate. Reaction R05605 (A2G96_26575), as in step 4 of module M00008.

Benzoate degradation, cyclohexanecarboxylic acid =>pimeloyl-CoA (module M00540, partly present):
1. Cyclohexane-1-carboxylate <=> Cyclohexane-1-carbonyl-CoA. Cyclohexane-1-carboxylate + CoA + ATP <=> Cyclohexane-1-carbonyl-CoA + AMP + Diphosphate (R05620, EC 6.2.1.-). Catalysed by cyclohexanecarboxylate-CoA ligase: A2G96_25150.
2. Cyclohexane-1-carbonyl-CoA <=> Cyclohex-1-ene-1-carbonyl-CoA. Cyclohexane-1-carbonyl-CoA + Acceptor <=> Cyclohex-1-ene-1-carbonyl-CoA + Reduced acceptor (R05619, EC 1.3.-.-). Catalysed by cyclohexanecarboxyl-CoA dehydrogenase: A2G96_25145.
3. Cyclohex-1-ene-1-carbonyl-CoA <=> 2-Hydroxycyclohexane-1-carbonyl-CoA. Reaction R05600. No gene is listed for this step.
4. 2-Hydroxycyclohexane-1-carbonyl-CoA <=> 2-Oxocyclohexane-1-carbonyl-CoA. 2-Hydroxycyclohexane-1-carbonyl-CoA + NAD+ <=> 2-Oxocyclohexane-1-carbonyl-CoA + NADH + H+ (R05582, EC 1.1.1.-). Catalysed by 2-hydroxycyclohexanecarboxyl-CoA dehydrogenase: A2G96_25135.
5. 2-Oxocyclohexane-1-carbonyl-CoA <=> Pimeloyl-CoA. 2-Oxocyclohexane-1-carbonyl-CoA + H2O <=> Pimeloyl-CoA (R05592, EC 3.1.2.-). Catalysed by 2-ketocyclohexanecarboxyl-CoA hydrolase: A2G96_25140.

Trehalose biosynthesis, D-glucose-1P => trehalose (module M00565, partly present):
1. D-Glucose 1-phosphate <=> ADP-glucose. Reaction R00948. No gene is listed for this step.
2. ADP-glucose <=> Amylose. Reaction R02421. No gene is listed for this step.
3. Amylose <=> Starch (R02110, EC 2.4.1.18). Catalysed by 1,4-alpha-glucan branching enzyme: A2G96_25570.
4. Starch <=> Maltodextrin. Starch + n H2O <=> (n+1) Maltodextrin (R11261, EC 3.2.1.68). Catalysed by isoamylase: A2G96_25565.
5. Maltodextrin <=> 1-alpha-D-[(1->4)-alpha-D-Glucosyl](n-1)-alpha-D-glucopyranoside (R01824, EC 5.4.99.15). Catalysed by (1->4)-alpha-D-glucan 1-alpha-D-glucosylmutase: A2G96_25545.
6. 1-alpha-D-[(1->4)-alpha-D-Glucosyl](n-1)-alpha-D-glucopyranoside <=> alpha,alpha-Trehalose. 1-alpha-D-[(1->4)-alpha-D-Glucosyl](n-1)-alpha-D-glucopyranoside + H2O <=> alpha,alpha-Trehalose + Maltodextrin (R11256, EC 3.2.1.141). Catalysed by maltooligosyltrehalose trehalohydrolase: A2G96_25550.

CDP-Abe biosynthesis, Glc-1P => CDP-Abe (module M01030, partly present):
1. D-Glucose 1-phosphate <=> CDP-glucose. CTP + D-Glucose 1-phosphate <=> Diphosphate + CDP-glucose (R00956, EC 2.7.7.33). Catalysed by glucose-1-phosphate cytidylyltransferase: A2G96_29990.
2. CDP-glucose <=> CDP-4-dehydro-6-deoxy-D-glucose. CDP-glucose <=> CDP-4-dehydro-6-deoxy-D-glucose + H2O (R02426, EC 4.2.1.45). Catalysed by CDP-glucose 4,6-dehydratase: A2G96_29985.
3. CDP-4-dehydro-6-deoxy-D-glucose <=> CDP-4-dehydro-3,6-dideoxy-D-glucose. CDP-4-dehydro-3,6-dideoxy-D-glucose + NAD+ + H2O <=> CDP-4-dehydro-6-deoxy-D-glucose + NADH + H+ (R03391, EC 1.17.1.1). Catalysed by CDP-4-dehydro-6-deoxyglucose reductase, E3: A2G96_18970, A2G96_24640. Alternatively: CDP-4-dehydro-3,6-dideoxy-D-glucose + NADP+ + H2O <=> CDP-4-dehydro-6-deoxy-D-glucose + NADPH + H+ (R03392, EC 1.17.1.1). Catalysed by CDP-4-dehydro-6-deoxyglucose reductase, E3: A2G96_18970, A2G96_24640.
4. CDP-4-dehydro-3,6-dideoxy-D-glucose <=> CDP-abequose. Reaction R08711. No gene is listed for this step.

GABA (gamma-Aminobutyrate) shunt (module M00027, partly present):
1. L-Glutamate <=> 4-Aminobutanoate. Reaction R00261. No gene is listed for this step.
2. 4-Aminobutanoate <=> Succinate semialdehyde. 4-Aminobutanoate + 2-Oxoglutarate <=> Succinate semialdehyde + L-Glutamate (R01648, EC 2.6.1.19). Catalysed by 4-aminobutyrate aminotransferase: A2G96_13815.
3. Succinate semialdehyde <=> Succinate. Succinate semialdehyde + NAD+ + H2O <=> Succinate + NADH + H+ (R00713, EC 1.2.1.16). Catalysed by succinate-semialdehyde dehydrogenase / glutarate-semialdehyde dehydrogenase: A2G96_11435, gabD (A2G96_13810), A2G96_22055, gabD (A2G96_22365), gabD (A2G96_25700), gabD (A2G96_26800), A2G96_28380. Alternatively: Succinate semialdehyde + NADP+ + H2O <=> Succinate + NADPH + H+ (R00714, EC 1.2.1.16, 1.2.1.79). Catalysed by succinate-semialdehyde dehydrogenase / glutarate-semialdehyde dehydrogenase: A2G96_11435, gabD, A2G96_22055, A2G96_28380.

Methionine degradation (module M00035, partly present):
1. L-Methionine <=> S-Adenosyl-L-methionine. Orthophosphate + Diphosphate + S-Adenosyl-L-methionine <=> ATP + L-Methionine + H2O (R00177, EC 2.5.1.6). Catalysed by S-adenosylmethionine synthetase: A2G96_02235.
2. S-Adenosyl-L-methionine <=> S-Adenosyl-L-homocysteine. S-Adenosyl-L-methionine + DNA cytosine <=> S-Adenosyl-L-homocysteine + 5-Methylcytosine in DNA (R04858, EC 2.1.1.37). Catalysed by DNA (cytosine-5)-methyltransferase 1: A2G96_08130, A2G96_09200, A2G96_10065.
3. S-Adenosyl-L-homocysteine <=> L-Homocysteine. S-Adenosyl-L-homocysteine + H2O <=> Adenosine + L-Homocysteine (R00192, EC 3.13.2.1). Catalysed by adenosylhomocysteinase: A2G96_02310.
4. L-Serine + L-Homocysteine <=> L-Cystathionine. Reaction R01290. No gene is listed for this step.

CMP-KDO biosynthesis, ribulose-5P => CMP-KDO (module M00063, partly present):
1. D-Ribulose 5-phosphate <=> D-Arabinose 5-phosphate. D-Arabinose 5-phosphate <=> D-Ribulose 5-phosphate (R01530, EC 5.3.1.13). Catalysed by arabinose-5-phosphate isomerase: A2G96_03080, A2G96_26725.
2. D-Arabinose 5-phosphate <=> 3-Deoxy-D-manno-octulosonate 8-phosphate. 3-Deoxy-D-manno-octulosonate 8-phosphate + Orthophosphate <=> Phosphoenolpyruvate + D-Arabinose 5-phosphate + H2O (R03254, EC 2.5.1.55). Catalysed by 2-dehydro-3-deoxyphosphooctonate aldolase (KDO 8-P synthase): A2G96_06950, A2G96_26730.
3. 3-Deoxy-D-manno-octulosonate 8-phosphate <=> 3-Deoxy-D-manno-octulosonate. Reaction R03350. No gene is listed for this step.
4. 3-Deoxy-D-manno-octulosonate <=> CMP-3-deoxy-D-manno-octulosonate. CTP + 3-Deoxy-D-manno-octulosonate <=> Diphosphate + CMP-3-deoxy-D-manno-octulosonate (R03351, EC 2.7.7.38). Catalysed by 3-deoxy-manno-octulosonate cytidylyltransferase (CMP-KDO synthetase): A2G96_04175.

C1-unit interconversion, prokaryotes (module M00140, partly present):
1. Tetrahydrofolate <=> 5,10-Methylenetetrahydrofolate. Reaction R00945 (glyA), as in step 6 of module M00532.
2. 5,10-Methylenetetrahydrofolate <=> 5,10-Methenyltetrahydrofolate. 5,10-Methylenetetrahydrofolate + NADP+ <=> 5,10-Methenyltetrahydrofolate + NADPH (R01220, EC 1.5.1.5). Catalysed by methylenetetrahydrofolate dehydrogenase (NADP+) / methenyltetrahydrofolate cyclohydrolase: A2G96_07530.
3. 5,10-Methenyltetrahydrofolate <=> 10-Formyltetrahydrofolate. 5,10-Methenyltetrahydrofolate + H2O <=> 10-Formyltetrahydrofolate + H+ (R01655, EC 3.5.4.9). Catalysed by methylenetetrahydrofolate dehydrogenase (NADP+) / methenyltetrahydrofolate cyclohydrolase: A2G96_07530.
4. 10-Formyltetrahydrofolate <=> Tetrahydrofolate. Reaction R00943. No gene is listed for this step.

Assimilatory sulfate reduction, sulfate => H2S (module M00176, partly present):
1. Sulfate <=> Adenylyl sulfate. ATP + Sulfate <=> Diphosphate + Adenylyl sulfate (R00529, EC 2.7.7.4). Catalysed by sulfate adenylyltransferase subunit 1: A2G96_18715; sulfate adenylyltransferase subunit 2: A2G96_18720.
2. Adenylyl sulfate <=> 3'-Phosphoadenylyl sulfate. Reaction R00509. No gene is listed for this step.
3. 3'-Phosphoadenylyl sulfate <=> Sulfite. Thioredoxin + 3'-Phosphoadenylyl sulfate <=> Thioredoxin disulfide + Sulfite + Adenosine 3',5'-bisphosphate (R02021, EC 1.8.4.8). Catalysed by phosphoadenosine phosphosulfate reductase: A2G96_18725.
4. Sulfite <=> Hydrogen sulfide. Hydrogen sulfide + 3 NADP+ + 3 H2O <=> Sulfite + 3 NADPH + 3 H+ (R00858, EC 1.8.1.2). Catalysed by sulfite reductase (NADPH) flavoprotein alpha-component: A2G96_30740; sulfite reductase (NADPH) hemoprotein beta-component: A2G96_18735.

Isoleucine biosynthesis, pyruvate => 2-oxobutanoate (module M00535, partly present):
1. Pyruvate <=> (R)-2-Methylmalate. Reaction R07399. No gene is listed for this step.
2. (R)-2-Methylmalate <=> 2-Methylmaleate. (R)-2-Methylmalate <=> 2-Methylmaleate + H2O (R03896, EC 4.2.1.35). Catalysed by 3-isopropylmalate/(R)-2-methylmalate dehydratase large subunit: A2G96_04630, A2G96_16340, A2G96_31335; 3-isopropylmalate/(R)-2-methylmalate dehydratase small subunit: A2G96_04635, A2G96_16335, A2G96_31330.
3. 2-Methylmaleate <=> D-erythro-3-Methylmalate. 2-Methylmaleate + H2O <=> D-erythro-3-Methylmalate (R03898, EC 4.2.1.35). Catalysed by 3-isopropylmalate/(R)-2-methylmalate dehydratase large subunit: A2G96_04630, A2G96_16340, A2G96_31335; 3-isopropylmalate/(R)-2-methylmalate dehydratase small subunit: A2G96_04635, A2G96_16335, A2G96_31330.
4. D-erythro-3-Methylmalate <=> 2-Oxobutanoate. 2-Oxobutanoate + CO2 + NADH + H+ <=> D-erythro-3-Methylmalate + NAD+ (R00994, EC 1.1.1.85). Catalysed by 3-isopropylmalate dehydrogenase: A2G96_16330, A2G96_22045.

Und-P-alpha-L-Ara4N biosynthesis, UDP-Glc => UDP-L-Ara4FN => Und-P-alpha-L-Ara4N (module M00761, partly present):
1. UDP-glucose <=> UDP-glucuronate. UDP-glucose + H2O + 2 NAD+ <=> UDP-glucuronate + 2 NADH + 2 H+ (R00286, EC 1.1.1.22). Catalysed by UDPglucose 6-dehydrogenase: A2G96_05115.
2. UDP-glucuronate <=> UDP-L-Ara4O. Reaction R07658. No gene is listed for this step.
3. UDP-L-Ara4O <=> UDP-L-Ara4N. Reaction R07659. No gene is listed for this step.
4. UDP-L-Ara4N <=> UDP-L-Ara4FN. Reaction R07660. No gene is listed for this step.
5. UDP-L-Ara4FN <=> Undecaprenyl phosphate alpha-L-Ara4FN. UDP-L-Ara4FN + di-trans,poly-cis-Undecaprenyl phosphate <=> Undecaprenyl phosphate alpha-L-Ara4FN + UDP (R07661, EC 2.4.2.53). Catalysed by undecaprenyl-phosphate 4-deoxy-4-formamido-L-arabinose transferase: A2G96_25320.
6. Undecaprenyl phosphate alpha-L-Ara4FN <=> Undecaprenyl phosphate alpha-L-Ara4N. Undecaprenyl phosphate alpha-L-Ara4FN + H2O <=> Undecaprenyl phosphate alpha-L-Ara4N + Formate (R07662, EC 3.5.1.-). Catalysed by undecaprenyl phosphate-alpha-L-ara4FN deformylase: A2G96_25305.

Catechol ortho-cleavage, catechol => 3-oxoadipate (module M00568, partly present):
1. Catechol <=> cis,cis-Muconate. Catechol + Oxygen <=> cis,cis-Muconate (R00817, EC 1.13.11.1). Catalysed by catechol 1,2-dioxygenase: A2G96_30650.
2. cis,cis-Muconate <=> (S)-5-Oxo-2,5-dihydrofuran-2-acetate. Reaction R06989. No gene is listed for this step.
3. (S)-5-Oxo-2,5-dihydrofuran-2-acetate <=> 2-Oxo-2,3-dihydrofuran-5-acetate (R06990, EC 5.3.3.4). Catalysed by muconolactone D-isomerase: A2G96_25435.
4. 2-Oxo-2,3-dihydrofuran-5-acetate <=> 3-Oxoadipate. 2-Oxo-2,3-dihydrofuran-5-acetate + H2O <=> 3-Oxoadipate (R02991, EC 3.1.1.24). Catalysed by 3-oxoadipate enol-lactonase: A2G96_01820, A2G96_25440; 3-oxoadipate enol-lactonase / 4-carboxymuconolactone decarboxylase: A2G96_28865.

Thiamine salvage pathway, HMP/HET => TMP (module M00899, partly present):
1. 5-(2-Hydroxyethyl)-4-methylthiazole <=> 4-Methyl-5-(2-phosphooxyethyl)thiazole. Reaction R04448. No gene is listed for this step.
2. New starting compound: 4-Amino-5-hydroxymethyl-2-methylpyrimidine <=> 4-Amino-2-methyl-5-(phosphooxymethyl)pyrimidine. ATP + 4-Amino-5-hydroxymethyl-2-methylpyrimidine <=> ADP + 4-Amino-2-methyl-5-(phosphooxymethyl)pyrimidine (R03471, EC 2.7.1.49). Catalysed by hydroxymethylpyrimidine/phosphomethylpyrimidine kinase: A2G96_02305.
3. 4-Amino-2-methyl-5-(phosphooxymethyl)pyrimidine <=> 4-Amino-5-hydroxymethyl-2-methylpyrimidine diphosphate. Reaction R04509 (A2G96_02305), as in step 7 of module M00127.
4. 4-Amino-5-hydroxymethyl-2-methylpyrimidine diphosphate + 4-Methyl-5-(2-phosphooxyethyl)thiazole <=> Thiamin monophosphate. 4-Amino-5-hydroxymethyl-2-methylpyrimidine diphosphate + 4-Methyl-5-(2-phosphooxyethyl)thiazole <=> Diphosphate + Thiamin monophosphate (R03223, EC 2.5.1.3). Catalysed by thiamine-phosphate pyrophosphorylase: A2G96_02280.

C10-C20 isoprenoid biosynthesis, bacteria (module M00364, partly present):
1. Dimethylallyl diphosphate + Isopentenyl diphosphate <=> Geranyl diphosphate. Dimethylallyl diphosphate + Isopentenyl diphosphate <=> Diphosphate + Geranyl diphosphate (R01658, EC 2.5.1.1). Catalysed by farnesyl diphosphate synthase: A2G96_17310.
2. Geranyl diphosphate + Isopentenyl diphosphate <=> trans,trans-Farnesyl diphosphate. Geranyl diphosphate + Isopentenyl diphosphate <=> Diphosphate + trans,trans-Farnesyl diphosphate (R02003, EC 2.5.1.10). Catalysed by farnesyl diphosphate synthase: A2G96_17310.
3. trans,trans-Farnesyl diphosphate + Isopentenyl diphosphate <=> Geranylgeranyl diphosphate. Reaction R02061. No gene is listed for this step.

Polyamine biosynthesis, arginine => ornithine => putrescine (module M00134, partly present):
1. L-Arginine <=> L-Ornithine. L-Arginine + H2O <=> L-Ornithine + Urea (R00551, EC 3.5.3.1). Catalysed by arginase: A2G96_27395. Alternatively: L-Arginine + 2 H2O <=> L-Ornithine + CO2 + 2 Ammonia (R13308, EC 3.5.3.27). Catalysed by arginine dihydrolase: A2G96_04505.
2. L-Ornithine <=> Putrescine. Reaction R00670. No gene is listed for this step.

Polyamine biosynthesis, arginine => agmatine => putrescine => spermidine (module M00133, partly present):
1. L-Arginine <=> Agmatine. L-Arginine <=> Agmatine + CO2 (R00566, EC 4.1.1.19). Catalysed by arginine decarboxylase: A2G96_18385.
2. Agmatine <=> Putrescine. Reaction R01157. No gene is listed for this step.
3. New starting compound: S-Adenosyl-L-methionine <=> S-Adenosylmethioninamine. Reaction R00178. No gene is listed for this step.
4. S-Adenosylmethioninamine + Putrescine <=> Spermidine. S-Adenosylmethioninamine + Putrescine <=> 5'-Methylthioadenosine + Spermidine (R01920, EC 2.5.1.16). Catalysed by spermidine synthase: A2G96_11080, A2G96_16445.

Acylglycerol degradation (module M00098, partly present):
1. Triacylglycerol <=> 1,2-Diacyl-sn-glycerol. Triacylglycerol + H2O <=> 1,2-Diacyl-sn-glycerol + Fatty acid (R02250, EC 3.1.1.3). Catalysed by triacylglycerol lipase: A2G96_07290.
2. 1,2-Diacyl-sn-glycerol <=> 1-Acylglycerol. 1,2-Diacyl-sn-glycerol + H2O <=> 1-Acylglycerol + Fatty acid (R02687, EC 3.1.1.3). Catalysed by triacylglycerol lipase: A2G96_07290.
3. 1-Acylglycerol <=> Glycerol. Reaction R01351. No gene is listed for this step.

Glycogen degradation, glycogen => glucose-6P (module M00855, partly present):
1. Starch <=> D-Glucose 1-phosphate. Starch + Orthophosphate <=> Amylose + D-Glucose 1-phosphate (R02111, EC 2.4.1.1). Catalysed by glycogen phosphorylase: A2G96_25555; 4-alpha-glucanotransferase: A2G96_25560.
2. D-Glucose 1-phosphate <=> D-Glucose 6-phosphate (R08639, EC 5.4.2.2). Catalysed by phosphomannomutase / phosphoglucomutase: A2G96_18215.

GDP-DDmanHep biosynthesis, sedoheptulose-7P => GDP-DDmanHep (module M01028, partly present):
1. Sedoheptulose 7-phosphate <=> D-glycero-alpha-D-manno-Heptose 7-phosphate (R09769, EC 5.3.1.28). Catalysed by D-sedoheptulose 7-phosphate isomerase: A2G96_00320.
2. D-glycero-alpha-D-manno-Heptose 7-phosphate <=> D-glycero-alpha-D-manno-Heptose 1,7-bisphosphate. Reaction R09770. No gene is listed for this step.
3. D-glycero-alpha-D-manno-Heptose 1,7-bisphosphate <=> D-glycero-alpha-D-manno-Heptose 1-phosphate. D-glycero-alpha-D-manno-Heptose 1,7-bisphosphate + H2O <=> D-glycero-alpha-D-manno-Heptose 1-phosphate + Orthophosphate (R09771, EC 3.1.3.83). Catalysed by D-glycero-D-manno-heptose 1,7-bisphosphate phosphatase: A2G96_03770, A2G96_04300.
4. D-glycero-alpha-D-manno-Heptose 1-phosphate <=> GDP-D-glycero-alpha-D-manno-heptose. Reaction R09772. No gene is listed for this step.

Dimethylsulfoniopropionate (DMSP) degradation, demethylation pathway, DMSP => methanethiol (module M00990, partly present):
1. S,S-Dimethyl-beta-propiothetin <=> 3-(Methylthio)propanoate. Reaction R10333. No gene is listed for this step.
2. 3-(Methylthio)propanoate <=> 3-(Methylthio)propanoyl-CoA. ATP + 3-(Methylthio)propanoate + CoA <=> AMP + Diphosphate + 3-(Methylthio)propanoyl-CoA (R10820, EC 6.2.1.44). Catalysed by 3-(methylthio)propionyl---CoA ligase: A2G96_10750, A2G96_26925.
3. 3-(Methylthio)propanoyl-CoA <=> 3-(Methylthio)acryloyl-CoA. 3-(Methylthio)propanoyl-CoA + Acceptor <=> 3-(Methylthio)acryloyl-CoA + Reduced acceptor (R11130, EC 1.3.99.41). Catalysed by 3-(methylsulfanyl)propanoyl-CoA dehydrogenase: A2G96_03410, A2G96_05185, A2G96_30370, A2G96_30395.
4. 3-(Methylthio)acryloyl-CoA <=> Methanethiol + Acetaldehyde. Reaction R10936. No gene is listed for this step.

Further reactions:
  3-Oxopropanoate <=> 3-Hydroxypropanoate. 3-Hydroxypropanoate + NADP+ <=> 3-Oxopropanoate + NADPH + H+ (R09289, EC 1.1.1.-). Catalysed by 3-hydroxypropanoate dehydrogenase: A2G96_06735, A2G96_12445.
